2702.178 (emmamglass/Gardnerella_Pangenome): Terpenoid backbone biosynthesis
Organism: Gardnerella vaginalis
8 reactions and 6 genes.
The model file names no subsystems; reactions are grouped by the subsystem or pathway that their identifiers have in BiGG, VMH, KEGG or MetaCyc, so a group may be only a fragment of its pathway.
Identifiers like gvg:HMPREF0421_21152 are KEGG genes, often of other species, which seem to stand in for this genome's matching genes.

reaction | equation | compartment | EC | gene rule | PMID
Atp:(R)-5-Diphosphomevalonate Carboxy-Lyase (Adding Atp; Isopentenyl-Diphosphate-Forming) | 5-diphosphomevalonate + ATP -> Isopentenyldiphosphate + ADP + Phosphate + CO2 | cytosol | 4.1.1.33 | gvg:HMPREF0421_21152 | -
(2E,6E)-farnesyl diphosphate synthase | Isopentenyldiphosphate + Geranyldiphosphate -> Farnesyldiphosphate + PPi + H+ | cytosol | 2.5.1.10 | gvg:HMPREF0421_20604 | -
Trans,Trans-Farnesyl-Diphosphate:Isopentenyl-Diphosphate Farnesyltranstransferase | Isopentenyldiphosphate + Farnesyldiphosphate -> Geranylgeranyl diphosphate + PPi + H+ | cytosol | 2.5.1.29 | gvg:HMPREF0421_20604 | -
(2E,6E)-farnesyl diphosphate synthetase | DMAPP + Isopentenyldiphosphate -> PPi + H+ + Geranyldiphosphate | cytosol | 2.5.1.1 | gvg:HMPREF0421_20604 | -
Isopentenylpyrophosphate Isomerase | Isopentenyldiphosphate <-> DMAPP | cytosol | 5.3.3.2 | gvg:HMPREF0421_21151 or piv:NCTC13079_01562 | -
Di-Trans,Poly-Cis-Decaprenyl-Diphosphate:Isopentenyl-Diphosphate | trans,trans,cis-Geranylgeranyl diphosphate + 7 Isopentenyldiphosphate -> 7 PPi + 7 H+ + Bactoprenyl diphosphate | cytosol | 2.5.1.31 | gvg:HMPREF0421_20508 | -
(E)-4-hydroxy-3-methylbut-2-en-1-yl diphosphate reductase | 1-Hydroxy-2-methyl-2-butenyl 4-diphosphate + NADH + H+ -> H2O + NAD + DMAPP | cytosol | 1.17.1.2 | tfr:BR63_04245 | -
(E)-4-hydroxy-3-methylbut-2-en-1-yl diphosphate reductase | NADPH + H+ + 1-Hydroxy-2-methyl-2-butenyl 4-diphosphate -> H2O + NADP + Isopentenyldiphosphate | cytosol | 1.17.1.2 | tfr:BR63_04245 | -

Genes: gvg:HMPREF0421_20604, gvg:HMPREF0421_21151, piv:NCTC13079_01562, gvg:HMPREF0421_21152, tfr:BR63_04245, gvg:HMPREF0421_20508